A KEGG organism pathway
Organism: Brachyspira hyodysenteriae B204 (Prokaryotes > Bacteria > Spirochaetota > Brachyspira)
Projected from a reference pathway through KEGG orthologs, so not all of it need apply to this organism.
Only part of this genome's gene assignments is listed here.

Reaction sequence 1 (genes listed for only part of it):
(1) 5-Phospho-alpha-D-ribose 1-diphosphate <=> 1-(5-Phospho-D-ribosyl)-ATP. 1-(5-Phospho-D-ribosyl)-ATP + Diphosphate <=> ATP + 5-Phospho-alpha-D-ribose 1-diphosphate (R01071, EC 2.4.2.17). Catalysed by ATP phosphoribosyltransferase: hisG (B204_002105).
(2) 1-(5-Phospho-D-ribosyl)-ATP <=> Phosphoribosyl-AMP. 1-(5-Phospho-D-ribosyl)-ATP + H2O <=> Phosphoribosyl-AMP + Diphosphate (R04035, EC 3.6.1.31). Catalysed by phosphoribosyl-AMP cyclohydrolase / phosphoribosyl-ATP pyrophosphohydrolase: hisIE (B204_001893).
(3) Phosphoribosyl-AMP <=> 5-(5-Phospho-D-ribosylaminoformimino)-1-(5-phosphoribosyl)-imidazole-4-carboxamide. Phosphoribosyl-AMP + H2O <=> 5-(5-Phospho-D-ribosylaminoformimino)-1-(5-phosphoribosyl)-imidazole-4-carboxamide (R04037, EC 3.5.4.19). Catalysed by phosphoribosyl-AMP cyclohydrolase / phosphoribosyl-ATP pyrophosphohydrolase: hisIE.
(4) 5-(5-Phospho-D-ribosylaminoformimino)-1-(5-phosphoribosyl)-imidazole-4-carboxamide <=> N-(5'-Phospho-D-1'-ribulosylformimino)-5-amino-1-(5''-phospho-D-ribosyl)-4-imidazolecarboxamide. Reaction R04640.
(5) N-(5'-Phospho-D-1'-ribulosylformimino)-5-amino-1-(5''-phospho-D-ribosyl)-4-imidazolecarboxamide <=> D-erythro-1-(Imidazol-4-yl)glycerol 3-phosphate. N-(5'-Phospho-D-1'-ribulosylformimino)-5-amino-1-(5''-phospho-D-ribosyl)-4-imidazolecarboxamide + L-Glutamine <=> D-erythro-1-(Imidazol-4-yl)glycerol 3-phosphate + 1-(5'-Phosphoribosyl)-5-amino-4-imidazolecarboxamide + L-Glutamate (R04558, EC 4.3.2.10). Catalysed by imidazole glycerol-phosphate synthase subunit HisF: hisF (B204_001525); imidazole glycerol-phosphate synthase subunit HisH: hisH (B204_001267).
(6) D-erythro-1-(Imidazol-4-yl)glycerol 3-phosphate <=> 3-(Imidazol-4-yl)-2-oxopropyl phosphate. Reaction R03457.
(7) 3-(Imidazol-4-yl)-2-oxopropyl phosphate <=> L-Histidinol phosphate. Reaction R03243.
(8) L-Histidinol phosphate <=> L-Histidinol. Reaction R03013.
(9) L-Histidinol <=> L-Histidinal. L-Histidinol + NAD+ <=> L-Histidinal + NADH + H+ (R03012, EC 1.1.1.23). Catalysed by histidinol dehydrogenase: hisD (B204_002104).
(10) L-Histidinal <=> L-Histidine. L-Histidinal + H2O + NAD+ <=> L-Histidine + NADH + H+ (R01163, EC 1.1.1.23). Catalysed by histidinol dehydrogenase: hisD.

Reaction sequence 2 (genes listed for only part of it):
(1) D-Glucose 1-phosphate <=> dTDP-glucose. dTTP + D-Glucose 1-phosphate <=> Diphosphate + dTDP-glucose (R02328, EC 2.7.7.24). Catalysed by glucose-1-phosphate thymidylyltransferase: rfbA (B204_002656).
(2) dTDP-glucose <=> dTDP-4-oxo-6-deoxy-D-glucose. dTDP-glucose <=> dTDP-4-oxo-6-deoxy-D-glucose + H2O (R06513, EC 4.2.1.46). Catalysed by dTDP-glucose 4,6-dehydratase: rfbB (B204_002657).
(3) dTDP-4-oxo-6-deoxy-D-glucose <=> dTDP-4-dehydro-beta-L-rhamnose. Reaction R06514.
(4) dTDP-4-dehydro-beta-L-rhamnose <=> dTDP-L-rhamnose. dTDP-L-rhamnose + NADP+ <=> dTDP-4-dehydro-beta-L-rhamnose + NADPH + H+ (R02777, EC 1.1.1.133). Catalysed by dTDP-4-dehydrorhamnose reductase: rfbD (B204_002655).

Reaction sequence 3 (genes listed for only part of it):
(1) Pyruvate <=> (S)-2-Acetolactate. (S)-2-Acetolactate + CO2 <=> 2 Pyruvate (R00226, EC 2.2.1.6). Catalysed by acetolactate synthase I/III small subunit: ilvN (B204_000865).
(2) (S)-2-Acetolactate <=> 3-Hydroxy-3-methyl-2-oxobutanoic acid (R05071, EC 1.1.1.86). Catalysed by ketol-acid reductoisomerase: ilvC (B204_000864).
(3) 3-Hydroxy-3-methyl-2-oxobutanoic acid <=> (R)-2,3-Dihydroxy-3-methylbutanoate. (R)-2,3-Dihydroxy-3-methylbutanoate + NADP+ <=> 3-Hydroxy-3-methyl-2-oxobutanoic acid + NADPH + H+ (R04440, EC 1.1.1.86). Catalysed by ketol-acid reductoisomerase: ilvC.
* Alternative to steps 2-3: (S)-2-Acetolactate => (R)-2,3-Dihydroxy-3-methylbutanoate. (R)-2,3-Dihydroxy-3-methylbutanoate + NADP+ <=> (S)-2-Acetolactate + NADPH + H+ (R04439, EC 1.1.1.86). Catalysed by ketol-acid reductoisomerase: ilvC.
(4) (R)-2,3-Dihydroxy-3-methylbutanoate <=> 3-Methyl-2-oxobutanoic acid. (R)-2,3-Dihydroxy-3-methylbutanoate <=> 3-Methyl-2-oxobutanoic acid + H2O (R04441, EC 4.2.1.9). Catalysed by dihydroxy-acid dehydratase: ilvD (B204_002545).
(5) 3-Methyl-2-oxobutanoic acid <=> L-Valine. Reaction R01214.
(6) New starting compound: 2-Oxobutanoate <=> (S)-2-Aceto-2-hydroxybutanoate. Pyruvate + 2-Oxobutanoate <=> (S)-2-Aceto-2-hydroxybutanoate + CO2 (R08648, EC 2.2.1.6). Catalysed by acetolactate synthase I/III small subunit: ilvN.
(7) (S)-2-Aceto-2-hydroxybutanoate <=> (R)-3-Hydroxy-3-methyl-2-oxopentanoate (R05069, EC 1.1.1.86). Catalysed by ketol-acid reductoisomerase: ilvC.
(8) (R)-3-Hydroxy-3-methyl-2-oxopentanoate <=> (R)-2,3-Dihydroxy-3-methylpentanoate. (R)-2,3-Dihydroxy-3-methylpentanoate + NADP+ <=> (R)-3-Hydroxy-3-methyl-2-oxopentanoate + NADPH + H+ (R05068, EC 1.1.1.86). Catalysed by ketol-acid reductoisomerase: ilvC.
(9) (R)-2,3-Dihydroxy-3-methylpentanoate <=> (S)-3-Methyl-2-oxopentanoic acid. (R)-2,3-Dihydroxy-3-methylpentanoate <=> (S)-3-Methyl-2-oxopentanoic acid + H2O (R05070, EC 4.2.1.9). Catalysed by dihydroxy-acid dehydratase: ilvD.
(10) (S)-3-Methyl-2-oxopentanoic acid <=> L-Isoleucine. Reaction R02199.

Reaction sequence 4 (genes listed for only part of it):
(1) L-Aspartate <=> 4-Phospho-L-aspartate. Reaction R00480.
(2) 4-Phospho-L-aspartate <=> L-Aspartate 4-semialdehyde. Reaction R02291.
(3) L-Aspartate 4-semialdehyde <=> (2S,4S)-4-Hydroxy-2,3,4,5-tetrahydrodipicolinate. L-Aspartate 4-semialdehyde + Pyruvate <=> (2S,4S)-4-Hydroxy-2,3,4,5-tetrahydrodipicolinate + H2O (R10147, EC 4.3.3.7). Catalysed by 4-hydroxy-tetrahydrodipicolinate synthase: dapA (B204_001191).
(4) (2S,4S)-4-Hydroxy-2,3,4,5-tetrahydrodipicolinate <=> 2,3,4,5-Tetrahydrodipicolinate. 2,3,4,5-Tetrahydrodipicolinate + NAD+ + H2O <=> (2S,4S)-4-Hydroxy-2,3,4,5-tetrahydrodipicolinate + NADH + H+ (R04198, EC 1.17.1.8). Catalysed by 4-hydroxy-tetrahydrodipicolinate reductase: dapB (B204_001190). Alternatively: 2,3,4,5-Tetrahydrodipicolinate + NADP+ + H2O <=> (2S,4S)-4-Hydroxy-2,3,4,5-tetrahydrodipicolinate + NADPH + H+ (R04199, EC 1.17.1.8). Catalysed by 4-hydroxy-tetrahydrodipicolinate reductase: dapB.
(5) 2,3,4,5-Tetrahydrodipicolinate <=> LL-2,6-Diaminoheptanedioate. Reaction R07613.
(6) LL-2,6-Diaminoheptanedioate <=> meso-2,6-Diaminoheptanedioate (R02735, EC 5.1.1.7). Catalysed by diaminopimelate epimerase: dapF (B204_000740).
(7) meso-2,6-Diaminoheptanedioate <=> L-Lysine. meso-2,6-Diaminoheptanedioate <=> L-Lysine + CO2 (R00451, EC 4.1.1.20). Catalysed by diaminopimelate decarboxylase: lysA (B204_000756).

Reaction sequence 5 (genes listed for only part of it):
(1) Phosphoenolpyruvate + D-Erythrose 4-phosphate <=> 2-Dehydro-3-deoxy-D-arabino-heptonate 7-phosphate. Phosphoenolpyruvate + D-Erythrose 4-phosphate + H2O <=> 2-Dehydro-3-deoxy-D-arabino-heptonate 7-phosphate + Orthophosphate (R01826, EC 2.5.1.54). Catalysed by 3-deoxy-7-phosphoheptulonate synthase: aroF (B204_000404), aroF (B204_002173).
(2) 2-Dehydro-3-deoxy-D-arabino-heptonate 7-phosphate <=> 3-Dehydroquinate. 2-Dehydro-3-deoxy-D-arabino-heptonate 7-phosphate <=> 3-Dehydroquinate + Orthophosphate (R03083, EC 4.2.3.4). Catalysed by 3-dehydroquinate synthase: aroB (B204_002315).
(3) 3-Dehydroquinate <=> 3-Dehydroshikimate. 3-Dehydroquinate <=> 3-Dehydroshikimate + H2O (R03084, EC 4.2.1.10). Catalysed by 3-dehydroquinate dehydratase I: aroD (B204_000988); 3-dehydroquinate dehydratase II: aroQ (B204_000443).
(4) 3-Dehydroshikimate <=> Shikimate. Reaction R02413.
(5) Shikimate <=> Shikimate 3-phosphate. Reaction R02412.
(6) Shikimate 3-phosphate <=> 5-O-(1-Carboxyvinyl)-3-phosphoshikimate. Phosphoenolpyruvate + Shikimate 3-phosphate <=> Orthophosphate + 5-O-(1-Carboxyvinyl)-3-phosphoshikimate (R03460, EC 2.5.1.19). Catalysed by 3-phosphoshikimate 1-carboxyvinyltransferase: aroA (B204_000620).
(7) 5-O-(1-Carboxyvinyl)-3-phosphoshikimate <=> Chorismate. 5-O-(1-Carboxyvinyl)-3-phosphoshikimate <=> Chorismate + Orthophosphate (R01714, EC 4.2.3.5). Catalysed by chorismate synthase: aroC (B204_001212).

Reaction sequence 6 (genes listed for only part of it):
(1) D-Glyceraldehyde 3-phosphate + Pyruvate <=> 1-Deoxy-D-xylulose 5-phosphate. Reaction R05636.
(2) 1-Deoxy-D-xylulose 5-phosphate <=> 2-C-Methyl-D-erythritol 4-phosphate. 2-C-Methyl-D-erythritol 4-phosphate + NADP+ <=> 1-Deoxy-D-xylulose 5-phosphate + NADPH + H+ (R05688, EC 1.1.1.267). Catalysed by 1-deoxy-D-xylulose-5-phosphate reductoisomerase: dxr (B204_000255).
(3) 2-C-Methyl-D-erythritol 4-phosphate <=> 4-(Cytidine 5'-diphospho)-2-C-methyl-D-erythritol. Reaction R05633.
(4) 4-(Cytidine 5'-diphospho)-2-C-methyl-D-erythritol <=> 2-Phospho-4-(cytidine 5'-diphospho)-2-C-methyl-D-erythritol. 4-(Cytidine 5'-diphospho)-2-C-methyl-D-erythritol + ATP <=> 2-Phospho-4-(cytidine 5'-diphospho)-2-C-methyl-D-erythritol + ADP (R05634, EC 2.7.1.148). Catalysed by 4-diphosphocytidyl-2-C-methyl-D-erythritol kinase: ispE (B204_001948).
(5) 2-Phospho-4-(cytidine 5'-diphospho)-2-C-methyl-D-erythritol <=> 2-C-Methyl-D-erythritol 2,4-cyclodiphosphate. 2-Phospho-4-(cytidine 5'-diphospho)-2-C-methyl-D-erythritol <=> 2-C-Methyl-D-erythritol 2,4-cyclodiphosphate + CMP (R05637, EC 4.6.1.12). Catalysed by 2-C-methyl-D-erythritol 2,4-cyclodiphosphate synthase: ispF (B204_001106).
(6) 2-C-Methyl-D-erythritol 2,4-cyclodiphosphate <=> 1-Hydroxy-2-methyl-2-butenyl 4-diphosphate. 2-C-Methyl-D-erythritol 2,4-cyclodiphosphate + 2 Reduced ferredoxin <=> 1-Hydroxy-2-methyl-2-butenyl 4-diphosphate + H2O + 2 Oxidized ferredoxin (R08689, EC 1.17.7.1). Catalysed by (E)-4-hydroxy-3-methylbut-2-enyl-diphosphate synthase: ispG (B204_000974). Alternatively: 1-Hydroxy-2-methyl-2-butenyl 4-diphosphate + H2O + Oxidized flavodoxin <=> 2-C-Methyl-D-erythritol 2,4-cyclodiphosphate + Reduced flavodoxin (R10859, EC 1.17.7.3). Catalysed by (E)-4-hydroxy-3-methylbut-2-enyl-diphosphate synthase: ispG.
(7) 1-Hydroxy-2-methyl-2-butenyl 4-diphosphate <=> Isopentenyl diphosphate. Reaction R05884.
(8) Isopentenyl diphosphate <=> Dimethylallyl diphosphate. Reaction R01123.

Reaction sequence 7 (genes listed for only part of it):
(1) Ammonia <=> L-Glutamine. ATP + L-Glutamate + Ammonia <=> ADP + Orthophosphate + L-Glutamine (R00253, EC 6.3.1.2). Catalysed by glutamine synthetase: B204_000273.
(2) L-Glutamine <=> Carbamoyl phosphate. 2 ATP + L-Glutamine + HCO3- + H2O <=> 2 ADP + Orthophosphate + L-Glutamate + Carbamoyl phosphate (R00575, EC 6.3.5.5). Catalysed by carbamoyl-phosphate synthase large subunit: carB (B204_002174); carbamoyl-phosphate synthase small subunit: carA (B204_002175).
(3) Carbamoyl phosphate <=> L-Citrulline. Carbamoyl phosphate + L-Ornithine <=> Orthophosphate + L-Citrulline (R01398, EC 2.1.3.3). Catalysed by ornithine carbamoyltransferase: argF (B204_001293).
(4) L-Citrulline <=> N-(L-Arginino)succinate. Reaction R01954.
(5) N-(L-Arginino)succinate <=> L-Arginine. N-(L-Arginino)succinate <=> Fumarate + L-Arginine (R01086, EC 4.3.2.1). Catalysed by argininosuccinate lyase: argH (B204_001291).
(6) L-Arginine <=> CO2 + Ammonia. Reaction R13308.

Further reactions:
* trans,trans-Farnesyl diphosphate <=> Presqualene diphosphate. 2 trans,trans-Farnesyl diphosphate <=> Diphosphate + Presqualene diphosphate (R00702, EC 2.5.1.96). Catalysed by 4,4'-diapophytoene synthase: B204_001105.
* Protoporphyrin <=> Heme. Protoporphyrin + Fe2+ <=> Heme + 2 H+ (R00310, EC 4.98.1.1). Catalysed by protoporphyrin/coproporphyrin ferrochelatase: hemH (B204_000742).
* Glycine <=> L-Serine. 5,10-Methylenetetrahydrofolate + Glycine + H2O <=> Tetrahydrofolate + L-Serine (R00945, EC 2.1.2.1). Catalysed by glycine hydroxymethyltransferase: glyA (B204_002149).
* 2,5-Diamino-6-(5-phospho-D-ribosylamino)pyrimidin-4(3H)-one <=> 5-Amino-6-(5'-phosphoribosylamino)uracil. 2,5-Diamino-6-(5-phospho-D-ribosylamino)pyrimidin-4(3H)-one + H2O <=> 5-Amino-6-(5'-phosphoribosylamino)uracil + Ammonia (R03459, EC 3.5.4.26). Catalysed by diaminohydroxyphosphoribosylaminopyrimidine deaminase / 5-amino-6-(5-phosphoribosylamino)uracil reductase: ribD (B204_001800).
* 5-Amino-6-(5'-phosphoribosylamino)uracil <=> 5-Amino-6-(5'-phospho-D-ribitylamino)uracil. 5-Amino-6-(5'-phospho-D-ribitylamino)uracil + NADP+ <=> 5-Amino-6-(5'-phosphoribosylamino)uracil + NADPH + H+ (R03458, EC 1.1.1.193). Catalysed by diaminohydroxyphosphoribosylaminopyrimidine deaminase / 5-amino-6-(5-phosphoribosylamino)uracil reductase: ribD.
* 5-Amino-6-(1-D-ribitylamino)uracil + L-3,4-Dihydroxybutan-2-one 4-phosphate <=> 6,7-Dimethyl-8-(D-ribityl)lumazine. 5-Amino-6-(1-D-ribitylamino)uracil + L-3,4-Dihydroxybutan-2-one 4-phosphate <=> 6,7-Dimethyl-8-(D-ribityl)lumazine + 2 H2O + Orthophosphate (R04457, EC 2.5.1.78). Catalysed by 6,7-dimethyl-8-ribityllumazine synthase: ribE (B204_001804).
* D-Mannose 6-phosphate <=> D-Mannose 1-phosphate (R01818, EC 5.4.2.8). Catalysed by phosphomannomutase: glmM (B204_002399).
* D-Mannose 1-phosphate <=> GDP-mannose. GTP + D-Mannose 1-phosphate <=> Diphosphate + GDP-mannose (R00885, EC 2.7.7.13). Catalysed by mannose-1-phosphate guanylyltransferase: B204_001951.
* Anthraniloyl-CoA <=> 2-Methylquinolin-4-ol. Anthraniloyl-CoA + 2 Malonyl-CoA <=> 2-Methylquinolin-4-ol + 3 CO2 + 3 CoA (R12049, EC 2.3.1.-). Catalysed by acyl carrier protein: acpP (B204_002397).
* L-Methionine <=> S-Adenosyl-L-methionine. Orthophosphate + Diphosphate + S-Adenosyl-L-methionine <=> ATP + L-Methionine + H2O (R00177, EC 2.5.1.6). Catalysed by S-adenosylmethionine synthetase: metK (B204_002186).
* ADP-glucose <=> Amylose. ADP-glucose + Amylose <=> ADP + Amylose (R02421, EC 2.4.1.21). Catalysed by starch synthase: B204_000454.
* L-Serine <=> O-Acetyl-L-serine. L-Serine + Acetyl-CoA <=> O-Acetyl-L-serine + CoA (R00586, EC 2.3.1.30). Catalysed by serine O-acetyltransferase: epsC (B204_000294).
* L-Aspartate <=> beta-Alanine. L-Aspartate <=> beta-Alanine + CO2 (R00489, EC 4.1.1.11). Catalysed by aspartate 1-decarboxylase: B204_000843.
* (R)-Pantoate + beta-Alanine <=> Pantothenate. ATP + (R)-Pantoate + beta-Alanine <=> AMP + Diphosphate + Pantothenate (R02473, EC 6.3.2.1). Catalysed by pantoate--beta-alanine ligase: panC (B204_001958).
* L-Homoserine <=> O-Phospho-L-homoserine. ATP + L-Homoserine <=> ADP + O-Phospho-L-homoserine (R01771, EC 2.7.1.39). Catalysed by homoserine kinase: thrB (B204_000436).
* O-Phospho-L-homoserine <=> L-Threonine. O-Phospho-L-homoserine + H2O <=> L-Threonine + Orthophosphate (R01466, EC 4.2.3.1). Catalysed by threonine synthase: thrC (B204_000437).
* alpha-Isopropylmalate <=> 2-Isopropylmaleate. alpha-Isopropylmalate <=> 2-Isopropylmaleate + H2O (R03968, EC 4.2.1.33). Catalysed by 3-isopropylmalate/(R)-2-methylmalate dehydratase small subunit: leuD (B204_000861).
* (2R,3S)-3-Isopropylmalate <=> 2-Isopropylmaleate. (2R,3S)-3-Isopropylmalate <=> 2-Isopropylmaleate + H2O (R04001, EC 4.2.1.33). Catalysed by 3-isopropylmalate/(R)-2-methylmalate dehydratase small subunit: leuD.
* (2R,3S)-3-Isopropylmalate <=> (2S)-2-Isopropyl-3-oxosuccinate. (2R,3S)-3-Isopropylmalate + NAD+ <=> (2S)-2-Isopropyl-3-oxosuccinate + NADH + H+ (R04426, EC 1.1.1.85). Catalysed by 3-isopropylmalate dehydrogenase: leuB (B204_000860).
* Presqualene diphosphate <=> 4,4'-Diapophytoene. Presqualene diphosphate <=> 4,4'-Diapophytoene + Diphosphate (R09793, EC 2.5.1.96). Catalysed by 4,4'-diapophytoene synthase: B204_001105.
* trans,trans-Farnesyl diphosphate <=> di-trans,poly-cis-Undecaprenyl diphosphate. trans,trans-Farnesyl diphosphate + 8 Isopentenyl diphosphate <=> di-trans,poly-cis-Undecaprenyl diphosphate + 8 Diphosphate (R06447, EC 2.5.1.31). Catalysed by undecaprenyl diphosphate synthase: B204_002610.
* Phosphoenolpyruvate + Glycerone <=> Pyruvate + Glycerone phosphate (R01012, EC 2.7.1.121). Catalysed by phosphoenolpyruvate---glycerone phosphotransferase subunit DhaK: dhaK (B204_002210).
* Pyruvate <=> Phosphoenolpyruvate. ATP + Pyruvate <=> ADP + Phosphoenolpyruvate (R00200, EC 2.7.1.40). Catalysed by pyruvate kinase: pyk (B204_002428).
* Pyruvate <=> Acetyl-CoA. 2 Reduced ferredoxin + Acetyl-CoA + CO2 + 2 H+ <=> 2 Oxidized ferredoxin + Pyruvate + CoA (R01196, EC 1.2.7.11). Catalysed by 2-oxoglutarate/2-oxoacid ferredoxin oxidoreductase subunit beta: B204_001721.
* Dimethylallyl diphosphate <=> tRNA containing 6-isopentenyladenosine. Dimethylallyl diphosphate + tRNA adenine <=> Diphosphate + tRNA containing 6-isopentenyladenosine (R01122, EC 2.5.1.75). Catalysed by tRNA dimethylallyltransferase: miaA (B204_000495).
* 2-Oxoglutarate <=> Succinyl-CoA. 2 Reduced ferredoxin + Succinyl-CoA + CO2 + 2 H+ <=> 2 Oxidized ferredoxin + 2-Oxoglutarate + CoA (R01197, EC 1.2.7.11, 1.2.7.3). Catalysed by 2-oxoglutarate/2-oxoacid ferredoxin oxidoreductase subunit beta: B204_001721.
* L-Glutamate <=> 2-Oxoglutarate. 2 L-Glutamate + NADP+ <=> L-Glutamine + 2-Oxoglutarate + NADPH + H+ (R00114, EC 1.4.1.13). Catalysed by glutamate synthase (NADPH) small chain: gltA (B204_001036).
* L-Glutamate <=> L-Glutamyl 5-phosphate. ATP + L-Glutamate <=> ADP + L-Glutamyl 5-phosphate (R00239, EC 2.7.2.11). Catalysed by glutamate 5-kinase: proB (B204_000510).
* N-Acetyl-L-glutamate <=> N-Acetyl-L-glutamate 5-phosphate. ATP + N-Acetyl-L-glutamate <=> ADP + N-Acetyl-L-glutamate 5-phosphate (R02649, EC 2.7.2.8). Catalysed by acetylglutamate kinase: argB (B204_000317).
* 3-Phospho-D-glycerate <=> 3-Phosphonooxypyruvate. 3-Phospho-D-glycerate + NAD+ <=> 3-Phosphonooxypyruvate + NADH + H+ (R01513, EC 1.1.1.95). Catalysed by D-3-phosphoglycerate dehydrogenase / 2-oxoglutarate reductase: serA (B204_000337).
* L-Serine <=> O-Phospho-L-serine. O-Phospho-L-serine + H2O <=> L-Serine + Orthophosphate (R00582, EC 3.1.3.3). Catalysed by phosphoserine phosphatase: serB (B204_000336).
* D-Glycerate <=> 2-Phospho-D-glycerate. D-Glycerate + ATP <=> 2-Phospho-D-glycerate + ADP (R08572, EC 2.7.1.165). Catalysed by glycerate 2-kinase: B204_001264.
* 2-Phospho-D-glycerate <=> Phosphoenolpyruvate. 2-Phospho-D-glycerate <=> Phosphoenolpyruvate + H2O (R00658, EC 4.2.1.11). Catalysed by enolase 1/2/3: eno (B204_001668).
* 2-Phospho-D-glycerate <=> 3-Phospho-D-glycerate (R01518, EC 5.4.2.11). Catalysed by 2,3-bisphosphoglycerate-dependent phosphoglycerate mutase: gpmA (B204_001663).
* Ammonia <=> L-Glutamine. L-Glutamine + H2O <=> L-Glutamate + Ammonia (R00256, EC 6.3.5.5). Catalysed by carbamoyl-phosphate synthase large subunit: carB; carbamoyl-phosphate synthase small subunit: carA.
* L-Proline <=> (S)-1-Pyrroline-5-carboxylate. L-Proline + NAD+ <=> (S)-1-Pyrroline-5-carboxylate + NADH + H+ (R01248, EC 1.5.1.2). Catalysed by pyrroline-5-carboxylate reductase: proC (B204_000513).
* L-Proline <=> (S)-1-Pyrroline-5-carboxylate. L-Proline + NADP+ <=> (S)-1-Pyrroline-5-carboxylate + NADPH + H+ (R01251, EC 1.5.1.2). Catalysed by pyrroline-5-carboxylate reductase: proC.
* ATP + Glycerol <=> ADP + sn-Glycerol 3-phosphate (R00847, EC 2.7.1.30). Catalysed by glycerol kinase: glpK (B204_001736).
* N-Acetyl-L-glutamate 5-semialdehyde <=> N-Acetyl-L-glutamate 5-phosphate. N-Acetyl-L-glutamate 5-semialdehyde + Orthophosphate + NADP+ <=> N-Acetyl-L-glutamate 5-phosphate + NADPH + H+ (R03443, EC 1.2.1.38). Catalysed by N-acetyl-gamma-glutamyl-phosphate reductase: argC (B204_000315).
* sn-Glycerol 3-phosphate <=> Glycerone phosphate. sn-Glycerol 3-phosphate + NAD+ <=> Glycerone phosphate + NADH + H+ (R00842, EC 1.1.1.94). Catalysed by glycerol-3-phosphate dehydrogenase (NAD(P)+): B204_000278.
* sn-Glycerol 3-phosphate <=> Glycerone phosphate. sn-Glycerol 3-phosphate + NADP+ <=> Glycerone phosphate + NADPH + H+ (R00844, EC 1.1.1.94). Catalysed by glycerol-3-phosphate dehydrogenase (NAD(P)+): B204_000278.
* D-Fructose 6-phosphate <=> D-Fructose 1,6-bisphosphate. ATP + D-Fructose 6-phosphate <=> ADP + D-Fructose 1,6-bisphosphate (R00756, EC 2.7.1.11). Catalysed by 6-phosphofructokinase 1: pfkA (B204_002224).
* D-Glyceraldehyde 3-phosphate <=> Glycerone phosphate (R01015, EC 5.3.1.1). Catalysed by triosephosphate isomerase (TIM): tpiA (B204_001054).
* D-Glyceraldehyde 3-phosphate <=> 3-Phospho-D-glyceroyl phosphate. D-Glyceraldehyde 3-phosphate + Orthophosphate + NAD+ <=> 3-Phospho-D-glyceroyl phosphate + NADH + H+ (R01061, EC 1.2.1.12). Catalysed by glyceraldehyde 3-phosphate dehydrogenase (phosphorylating): gap (B204_001467).
* D-Ribose 5-phosphate <=> D-Ribulose 5-phosphate (R01056, EC 5.3.1.6). Catalysed by ribose 5-phosphate isomerase B: rpiB (B204_000856).
* D-Glyceraldehyde 3-phosphate + Sedoheptulose 7-phosphate <=> D-Erythrose 4-phosphate + D-Fructose 6-phosphate. Sedoheptulose 7-phosphate + D-Glyceraldehyde 3-phosphate <=> D-Erythrose 4-phosphate + D-Fructose 6-phosphate (R08575, EC 2.2.1.2). Catalysed by transaldolase: fsa (B204_001744).
* 2,3,4,5-Tetrahydrodipicolinate <=> N-Acetyl-L-2-amino-6-oxopimelate. 2,3,4,5-Tetrahydrodipicolinate + Acetyl-CoA + H2O <=> N-Acetyl-L-2-amino-6-oxopimelate + CoA (R04364, EC 2.3.1.89). Catalysed by tetrahydrodipicolinate N-acetyltransferase: dapD (B204_001189).
* D-Glucose 1-phosphate <=> alpha-D-Glucose 6-phosphate (R00959, EC 5.4.2.2). Catalysed by phosphoglucomutase: B204_002062.
* D-Glucose 1-phosphate <=> D-Glucose 6-phosphate (R08639, EC 5.4.2.2). Catalysed by phosphoglucomutase: B204_002062.
* Starch <=> D-Glucose 1-phosphate. Starch + Orthophosphate <=> Amylose + D-Glucose 1-phosphate (R02111, EC 2.4.1.1). Catalysed by glycogen phosphorylase: glgP (B204_002172); 4-alpha-glucanotransferase: B204_000954.
* Fe-coproporphyrin III <=> Coproporphyrin III. Fe-coproporphyrin III + 2 H+ <=> Coproporphyrin III + Fe2+ (R11329, EC 4.99.1.9). Catalysed by protoporphyrin/coproporphyrin ferrochelatase: hemH.
* IMP <=> 1-(5'-Phosphoribosyl)-5-formamido-4-imidazolecarboxamide. IMP + H2O <=> 1-(5'-Phosphoribosyl)-5-formamido-4-imidazolecarboxamide (R01127, EC 3.5.4.10). Catalysed by phosphoribosylaminoimidazolecarboxamide formyltransferase / IMP cyclohydrolase: purH (B204_002272).
* IMP <=> Xanthosine 5'-phosphate. IMP + NAD+ + H2O <=> Xanthosine 5'-phosphate + NADH + H+ (R01130, EC 1.1.1.205). Catalysed by IMP dehydrogenase: B204_001985.
* Xanthosine 5'-phosphate <=> Xanthine. Xanthosine 5'-phosphate + Diphosphate <=> Xanthine + 5-Phospho-alpha-D-ribose 1-diphosphate (R02142, EC 2.4.2.8). Catalysed by hypoxanthine phosphoribosyltransferase: hpt (B204_001687).
* Xanthosine <=> Xanthine. Xanthosine + Orthophosphate <=> Xanthine + alpha-D-Ribose 1-phosphate (R02297, EC 2.4.2.1). Catalysed by purine-nucleoside phosphorylase: deoD (B204_000405).
* Ethanol <=> Acetaldehyde. Ethanol + NADP+ <=> Acetaldehyde + NADPH + H+ (R00746, EC 1.1.1.2). Catalysed by alcohol dehydrogenase (NADP+): B204_002031.
* 5-Phosphoribosylamine <=> 5-Phospho-alpha-D-ribose 1-diphosphate. 5-Phosphoribosylamine + Diphosphate + L-Glutamate <=> L-Glutamine + 5-Phospho-alpha-D-ribose 1-diphosphate + H2O (R01072, EC 2.4.2.14). Catalysed by amidophosphoribosyltransferase: purF (B204_000958).
* Butanoyl-CoA <=> Crotonoyl-CoA. Butanoyl-CoA + NAD+ <=> Crotonoyl-CoA + NADH + H+ (R01171, EC 1.3.1.44). Catalysed by enoyl-[acyl-carrier protein] reductase / trans-2-enoyl-CoA reductase (NAD+): fabV (B204_001786).
* Butanoyl-CoA <=> Crotonoyl-CoA. Butanoyl-CoA + FAD <=> FADH2 + Crotonoyl-CoA (R01175, EC 1.3.8.1). Catalysed by butyryl-CoA dehydrogenase: B204_001690.
* Bilirubin beta-diglucuronide <=> D-Urobilinogen. Bilirubin beta-diglucuronide + 2 H2O + 3 Reduced acceptor <=> D-Urobilinogen + 2 D-Glucuronate + 3 Acceptor (R04979, EC 3.2.1.31). Catalysed by beta-glucuronidase: uidA (B204_002018).
* (S)-3-Hydroxybutanoyl-CoA <=> Crotonoyl-CoA. (S)-3-Hydroxybutanoyl-CoA <=> Crotonoyl-CoA + H2O (R03026, EC 4.2.1.150). Catalysed by short-chain-enoyl-CoA hydratase: B204_002524.
* (S)-2-Methylbutanoyl-CoA <=> 2-Methylbut-2-enoyl-CoA. (S)-2-Methylbutanoyl-CoA + Acceptor <=> 2-Methylbut-2-enoyl-CoA + Reduced acceptor (R03172, EC 1.3.8.1). Catalysed by butyryl-CoA dehydrogenase: B204_001690.
* 5-Phosphoribosylamine <=> 5'-Phosphoribosylglycinamide. ATP + 5-Phosphoribosylamine + Glycine <=> ADP + Orthophosphate + 5'-Phosphoribosylglycinamide (R04144, EC 6.3.4.13). Catalysed by phosphoribosylamine---glycine ligase: purD (B204_001110).
* 5'-Phosphoribosylglycinamide <=> 5'-Phosphoribosyl-N-formylglycinamide. 10-Formyltetrahydrofolate + 5'-Phosphoribosylglycinamide <=> Tetrahydrofolate + 5'-Phosphoribosyl-N-formylglycinamide (R04325, EC 2.1.2.2). Catalysed by phosphoribosylglycinamide formyltransferase 1: purN (B204_001245).
* 2-(Formamido)-N1-(5'-phosphoribosyl)acetamidine <=> Aminoimidazole ribotide. ATP + 2-(Formamido)-N1-(5'-phosphoribosyl)acetamidine <=> ADP + Orthophosphate + Aminoimidazole ribotide (R04208, EC 6.3.3.1). Catalysed by phosphoribosylformylglycinamidine cyclo-ligase: purM (B204_001246).
* 1-(5-Phospho-D-ribosyl)-5-amino-4-imidazolecarboxylate <=> 1-(5'-Phosphoribosyl)-5-amino-4-(N-succinocarboxamide)-imidazole. ATP + 1-(5-Phospho-D-ribosyl)-5-amino-4-imidazolecarboxylate + L-Aspartate <=> ADP + Orthophosphate + 1-(5'-Phosphoribosyl)-5-amino-4-(N-succinocarboxamide)-imidazole (R04591, EC 6.3.2.6). Catalysed by phosphoribosylaminoimidazole-succinocarboxamide synthase: purC (B204_000960).
* 1-(5'-Phosphoribosyl)-5-amino-4-(N-succinocarboxamide)-imidazole <=> 1-(5'-Phosphoribosyl)-5-amino-4-imidazolecarboxamide. 1-(5'-Phosphoribosyl)-5-amino-4-(N-succinocarboxamide)-imidazole <=> Fumarate + 1-(5'-Phosphoribosyl)-5-amino-4-imidazolecarboxamide (R04559, EC 4.3.2.2). Catalysed by adenylosuccinate lyase: purB (B204_000205).
* 1-(5'-Phosphoribosyl)-5-amino-4-imidazolecarboxamide <=> 1-(5'-Phosphoribosyl)-5-formamido-4-imidazolecarboxamide. 10-Formyltetrahydrofolate + 1-(5'-Phosphoribosyl)-5-amino-4-imidazolecarboxamide <=> Tetrahydrofolate + 1-(5'-Phosphoribosyl)-5-formamido-4-imidazolecarboxamide (R04560, EC 2.1.2.3). Catalysed by phosphoribosylaminoimidazolecarboxamide formyltransferase / IMP cyclohydrolase: purH.
* N6-Acetyl-LL-2,6-diaminoheptanedioate <=> N-Acetyl-L-2-amino-6-oxopimelate. N6-Acetyl-LL-2,6-diaminoheptanedioate + 2-Oxoglutarate <=> N-Acetyl-L-2-amino-6-oxopimelate + L-Glutamate (R04467, EC 2.6.1.-). Catalysed by aminotransferase: B204_001188.

Other genes on the map:
* ppdK (B204_000999): pyruvate, orthophosphate dikinase [K01006; EC 2.7.9.1]
* plsX (B204_001454): phosphate acyltransferase [K03621; EC 2.3.1.274]

Name of this pathway: Biosynthesis of secondary metabolites - Brachyspira hyodysenteriae B204
KEGG pathway bhyb01110
Class: Pathway map

Modules complete in this genome:
* Cysteine biosynthesis, serine => cysteine (M00021)
* Histidine biosynthesis, PRPP => histidine (M00026)
* dTDP-L-Rha biosynthesis, Glc-1P => dTDP-L-Rha (M00793)
